One subsystem of iFS431_genes2 (IdunBurgos/Ruminiclostridium-cellullolyticum-model-final), a genome-scale metabolic model of an organism or community that the file does not name: 8 reactions and 8 genes.
The model file names no subsystems; reactions are grouped by the subsystem or pathway that their identifiers have in BiGG, VMH, KEGG or MetaCyc, so a group may be only a fragment of its pathway.

- ATP C10H12N5O13P3 + Alpha-D-Ribose 5-phosphate <=> AMP C10H12N5O7P + H+ + 5-Phospho-alpha-D-ribose 1-diphosphate in the cell. Phosphoribosylpyrophosphate synthetase (EC 2.7.6.1), encoded by Ccel_3092.
- H2O + 1-(5-Phosphoribosyl)-ATP => 1-(5-Phosphoribosyl)-AMP + Diphosphate + H+ in the cell. Phosphoribosyl-ATP pyrophosphatase (EC 3.6.1.31), encoded by Ccel_0389.
- 1-(5-Phosphoribosyl)-AMP + H2O => 1-(5-Phosphoribosyl)-5-[(5-phosphoribosylamino)methylideneamino]imidazole-4-carboxamide in the cell. Phosphoribosyl-AMP cyclohydrolase (EC 3.5.4.19), encoded by Ccel_0389.
- 1-(5-Phosphoribosyl)-5-[(5-phosphoribosylamino)methylideneamino]imidazole-4-carboxamide <=> 5-[(5-phospho-1-deoxyribulos-1-ylamino)methylideneamino]-1-(5-phosphoribosyl)imidazole-4-carboxamide in the cell. 1-(5-phosphoribosyl)-5-[(5-phosphoribosylamino)methylideneamino)imidazole-4-carboxamide isomerase (EC 5.3.1.16), encoded by Ccel_0387.
- L-Glutamine + 5-[(5-phospho-1-deoxyribulos-1-ylamino)methylideneamino]-1-(5-phosphoribosyl)imidazole-4-carboxamide => 5-Amino-1-(5-Phospho-D-ribosyl)imidazole-4-carboxamide + D-erythro-1-(Imidazol-4-yl)glycerol 3-phosphate + L-Glutamate + 2 H+ in the cell. Imidazole-glycerol-3-phosphate synthase (EC 2.4.2.-, 4.1.3.-, 4.3.2.), encoded by Ccel_0388 and Ccel_1624.
- D-erythro-1-(Imidazol-4-yl)glycerol 3-phosphate + H+ => H2O + 3-(Imidazol-4-yl)-2-oxopropyl phosphate in the cell. Imidazoleglycerol-phosphate dehydratase (EC 4.2.1.19), encoded by Ccel_0384.
- H2O + L-Histidinol phosphate => L-Histidinol + Phosphate in the cell. Histidinol-phosphatase (EC 3.1.3.15), encoded by Ccel_1927.
- H2O + L-Histidinol + 2 NAD+ => L-Histidine + 2 NADH + 3 H+ in the cell. Histidinol dehydrogenase (EC 1.1.1.23), encoded by Ccel_0382.

Subsystem: Histidine metabolism